One subsystem of Path2Models BMID000000141825, a genome-scale metabolic model of Sphingobacterium sp. (strain 21): 20 reactions and 28 genes.
The model assigns no subsystems; reactions are grouped by the KEGG pathway of their KEGG reaction, so a group may be only a fragment of its pathway. Arrows are two-way because the pipeline did not curate directions.

- H(+) + H2O + 4-Imidazolone-5-propanoate <=> H(+) + N-formimidoyl-L-glutamate(1-) in the intracellular. 4-imidazolone-5-propanoate amidohydrolase (EC 3.5.2.7), encoded by Sph21_3301 or MetaCyc_GH04_3347_MONOMER. KEGG R02288.
- H2O + N-formimidoyl-L-glutamate(1-) <=> formamide + L-glutamate in the intracellular. N-Formimino-L-glutamate formiminohydrolase (EC 3.5.3.8), encoded by Sph21_3300 or MetaCyc_GH04_3346_MONOMER. KEGG R02285.
- 3-(imidazol-4-yl)-2-oxopropyl phosphate(2-) + L-glutamate <=> L-histidinol phosphate(1-) + 2-oxoglutarate in the intracellular. 5-Amino-2-oxopentanoate:2-oxoglutarate aminotransferase (EC 2.6.1.9), encoded by Sph21_5144 or MetaCyc_GH04_5204_MONOMER. KEGG R03243.
- H(+) + H2O + 4-oxoglutaramate <=> H(+) + NH4(+) + 2-oxoglutarate in the intracellular. R00270, no gene assigned. KEGG R00270.
- NH4(+) + trans-urocanate <=> L-histidine zwitterion in the intracellular. L-histidine ammonia-lyase (urocanate-forming) (EC 4.3.1.3), encoded by Sph21_3303 or MetaCyc_GH04_3349_MONOMER. KEGG R01168.
- H(+) + L-histidine zwitterion <=> CO(2) + histaminium in the intracellular. L-histidine carboxy-lyase (histamine-forming) (EC 4.1.1.22, 4.1.1.28), encoded by Sph21_0649 or MetaCyc_GH04_663_MONOMER. KEGG R01167.
- H2O + L-histidinal + NAD(+) <=> 2 H(+) + NADH(2-) + L-histidine zwitterion in the intracellular. L-histidinal:NAD+ oxidoreductase (EC 1.1.1.23), encoded by Sph21_5143 or MetaCyc_GH04_5203_MONOMER. KEGG R01163.
- 2 H(+) + NADH(2-) + imidazole-4-acetate <=> imidazole-4-acetaldehyde + H2O + NAD(+) in the intracellular. Imidazole acetaldehyde:NAD+ oxidoreductase (EC 1.2.1.3), encoded by Sph21_1336. KEGG R04065.
- H(+) + NADH(2-) + L-histidinal <=> L-histidinol(1+) + NAD(+) in the intracellular. L-Histidinol:NAD+ oxidoreductase (EC 1.1.1.23), encoded by Sph21_5143 or MetaCyc_GH04_5203_MONOMER. KEGG R03012.
- L-histidinol(1+) + phosphate <=> L-histidinol phosphate(1-) + H2O in the intracellular. L-Histidinol-phosphate phosphohydrolase (EC 3.1.3.15), encoded by Sph21_5145 or MetaCyc_GH04_5205_MONOMER. KEGG R03013.
- H(+) + D-erythro-1-(imidazol-4-yl)glycerol 3-phosphate(2-) + 5-amino-1-(5-phospho-D-ribosyl)imidazole-4-carboxamide(2-) + L-glutamate <=> 5-[(5-phospho-1-deoxy-D-ribulos-1-ylimino)methylamino]-1-(5-phospho-D-ribosyl)imidazole-4-carboxamide + L-glutamine zwitterion in the intracellular. R04558 (EC 2.4.2.-, 4.1.3.-), encoded by Sph21_5148 or Sph21_5146 or MetaCyc_GH04_5206_MONOMER or MetaCyc_GH04_5208_MONOMER. KEGG R04558.
- 1-(5-phospho-D-ribosyl)-5-[(5-phospho-D-ribosylamino)methylideneamino]imidazole-4-carboxamide(4-) <=> 5-[(5-phospho-1-deoxy-D-ribulos-1-ylimino)methylamino]-1-(5-phospho-D-ribosyl)imidazole-4-carboxamide in the intracellular. N-(5'-Phospho-D-ribosylformimino)-5-amino-1- (5''-phospho-D-ribosyl)-4-imidazolecarboxamide ketol-isomerase (EC 5.3.1.16), encoded by Sph21_5147 or MetaCyc_GH04_5207_MONOMER. KEGG R04640.
- L-glutamate + 5-formimidoyltetrahydrofolate(2-) <=> N-formimidoyl-L-glutamate(1-) + (6S)-5,6,7,8-tetrahydrofolate in the intracellular. 5-Formiminotetrahydrofolate:L-glutamate N-formiminotransferase (EC 2.1.2.5, 4.3.1.4), encoded by Sph21_3300. KEGG R02287.
- formate + L-glutamate <=> N-formyl-L-glutamate(2-) + H2O in the intracellular. N-Formyl-L-glutamate amidohydrolase (EC 3.5.1.68), encoded by MetaCyc_GH04_4170_MONOMER. KEGG R00525.
- H(+) + 4-Imidazolone-5-propanoate <=> H(+) + H2O + trans-urocanate in the intracellular. 4,5-Dihydro-4-oxo-5-imidazolepropanoate hydro-lyase (EC 4.2.1.49), encoded by Sph21_3302 or MetaCyc_GH04_3348_MONOMER. KEGG R02914.
- ATP + 5-phosphoribosyl diphosphate <=> diphosphate(3-) + 1-(5-phospho-D-ribosyl)-ATP in the intracellular. 1-(5-phospho-D-ribosyl)-ATP:diphosphate phospho-alpha-D-ribosyl-transferase (EC 2.4.2.17), encoded by Sph21_5142 or MetaCyc_GH04_5202_MONOMER. KEGG R01071.
- H(+) + diphosphate(3-) + 1-(5-phosphoribosyl)-5'-AMP <=> 1-(5-phospho-D-ribosyl)-ATP + H2O in the intracellular. Phosphoribosyl-ATP pyrophosphohydrolase (EC 3.6.1.31), encoded by Sph21_5149 or MetaCyc_GH04_5209_MONOMER. KEGG R04035.
- 3-(imidazol-4-yl)-2-oxopropyl phosphate(2-) + H2O <=> D-erythro-1-(imidazol-4-yl)glycerol 3-phosphate(2-) in the intracellular. D-erythro-1-(Imidazol-4-yl)glycerol 3-phosphate hydro-lyase (EC 4.2.1.19), encoded by Sph21_5145 or MetaCyc_GH04_5205_MONOMER. KEGG R03457.
- 1-(5-phospho-D-ribosyl)-5-[(5-phospho-D-ribosylamino)methylideneamino]imidazole-4-carboxamide(4-) <=> 1-(5-phosphoribosyl)-5'-AMP + H2O in the intracellular. 1-(5-phospho-D-ribosyl)-AMP 1,6-hydrolase (EC 3.5.4.19), encoded by Sph21_5149 or MetaCyc_GH04_5209_MONOMER. KEGG R04037.
- H(+) + H2O + 4-Imidazolone-5-propanoate <=> H(+) + formyl-isoglutamine in the intracellular. R04282, no gene assigned. KEGG R04282.

Genes: Sph21_3300, MetaCyc_GH04_3346_MONOMER, Sph21_3301, MetaCyc_GH04_3347_MONOMER, Sph21_3302, MetaCyc_GH04_3348_MONOMER, Sph21_3303, MetaCyc_GH04_3349_MONOMER, Sph21_0649, MetaCyc_GH04_663_MONOMER, Sph21_1336, Sph21_5142, MetaCyc_GH04_5202_MONOMER, Sph21_5143, MetaCyc_GH04_5203_MONOMER, Sph21_5145, MetaCyc_GH04_5205_MONOMER, Sph21_5144, MetaCyc_GH04_5204_MONOMER, Sph21_5147, MetaCyc_GH04_5207_MONOMER, Sph21_5149, MetaCyc_GH04_5209_MONOMER, Sph21_5148, Sph21_5146, MetaCyc_GH04_5206_MONOMER, MetaCyc_GH04_5208_MONOMER, MetaCyc_GH04_4170_MONOMER

Subsystem: Histidine metabolism